One subsystem of 1432052.0 (lanl/friendlyNets), a genome-scale metabolic model of Eisenbergiella tayi: 17 reactions and 19 genes.
The model file names no subsystems; reactions are grouped by the subsystem or pathway that their identifiers have in BiGG, VMH, KEGG or MetaCyc, so a group may be only a fragment of its pathway.

1. UDP-glucose:NAD+ 6-oxidoreductase, EC 1.1.1.22
   2 NAD + H2O + UDP-glucose ⇌ 2 NADH + UDPglucuronate + 3 H+  (cytosol)
   Genes: WP_069154358.1 or WP_069410359.1 or WP_044968493.1

2. ATP:D-xylulose 5-phosphotransferase, EC 2.7.1.17
   D-Lyxulose + ATP → D-Xylulose5-phosphate + ADP + H+  (cytosol)
   Genes: WP_069154462.1

3. L-ribulose-5-phosphate 4-epimerase, EC 5.1.3.4
   L-ribulose-5-phosphate ⇌ D-Xylulose5-phosphate  (cytosol)
   Genes: BLA28_RS08650

4. ATP:D-ribulose 5-phosphotransferase, EC 2.7.1.16, 2.7.1.47
   D-Ribulose + ATP → D-Ribulose5-phosphate + ADP + H+  (cytosol)
   Genes: WP_069155041.1

5. 5-Dehydro-4-deoxy-D-glucuronate ketol-isomerase, EC 5.3.1.17
   5-Dehydro-4-deoxy-D-glucuronate ⇌ 2,5-Diketo-3-deoxy-D-gluconate  (cytosol)
   Genes: WP_069153403.1

6. 2-Dehydro-3-deoxy-D-gluconate:NAD+ 5-oxidoreductase, EC 1.1.1.125, 1.1.1.127
   NAD + 2-keto-3-deoxygluconate ⇌ NADH + H+ + 2,5-Diketo-3-deoxy-D-gluconate  (cytosol)
   Genes: BLA28_RS00485

7. L-Arabinose aldose-ketose-isomerase, EC 5.3.1.4
   L-Arabinose ⇌ L-Ribulose  (cytosol)
   Genes: WP_069409215.1

8. ATP:L-ribulose 5-phosphotransferase, EC 2.7.1.16
   ATP + L-Ribulose → ADP + H+ + L-ribulose-5-phosphate  (cytosol)
   Genes: WP_069155041.1

9. D-Galacturonate aldose-ketose-isomerase, EC 5.3.1.12
   D-Galacturonate ⇌ D-Tagaturonate  (cytosol)
   Genes: WP_069153130.1 or WP_069150846.1

10. D-Altronate:NAD+ 3-oxidoreductase, EC 1.1.1.58
   D-Altronate + NAD ⇌ NADH + H+ + D-Tagaturonate  (cytosol)
   Genes: WP_069409643.1

11. D-Galacturonate aldose-ketose-isomerase, EC 5.3.1.12
   galacturonate ⇌ D-Tagaturonate  (cytosol)
   Genes: WP_069153130.1 or WP_069150846.1

12. ATP:L-xylulose 1-phosphotransferase, EC 2.7.1.5
   L-Lyxulose + ATP → L-Xylulose 1-phosphate + ADP + H+  (cytosol)
   Genes: WP_069408721.1

13. D-altronate hydro-lyase (2-dehydro-3-deoxy-D-gluconate-forming), EC 4.2.1.7
   D-Altronate → H2O + 2-keto-3-deoxygluconate  (cytosol)
   Genes: WP_069151183.1 or WP_069409642.1

14. D-Mannonate:NAD+ 5-oxidoreductase, EC 1.1.1.57
   D-Mannonate + NAD ⇌ D-Fructuronate + NADH + H+  (cytosol)
   Genes: WP_069150847.1

15. D-glucuronate aldose-ketose-isomerase, EC 5.3.1.12
   Glucuronate ⇌ D-Fructuronate  (cytosol)
   Genes: WP_069153130.1 or WP_069150846.1

16. D-mannonate hydro-lyase, EC 4.2.1.8
   D-Mannonate → H2O + 2-keto-3-deoxygluconate  (cytosol)
   Genes: WP_069408424.1 or uxuA

17. L-lyxose aldose-ketose-isomerase, EC 5.3.1.-
   L-Lyxulose ⇌ L-Lyxose  (cytosol)
   Genes: WP_009252926.1

Genes: WP_069154358.1, WP_069410359.1, WP_044968493.1, WP_069154462.1, BLA28_RS08650, WP_069155041.1, WP_069153403.1, WP_069409215.1, BLA28_RS00485, WP_069153130.1, WP_069150846.1, WP_069409643.1, WP_069408721.1, WP_069151183.1, WP_069409642.1, WP_069150847.1, WP_069408424.1, uxuA, WP_009252926.1

Subsystem: Pentose and glucuronate interconversions